PWY-8184 in an organism or community that the file does not name
Subsystem of MGYG000311580.gff (ParkinsonLab/ChickenGIT_modeling), a genome-scale metabolic model of an organism or community that the file does not name. It holds 3 reactions and 1 gene.

1. L-Leucine:2-oxoglutarate aminotransferase, EC 2.6.1.42
   2-Oxoglutarate + L-Leucine <-> L-Glutamate + 4MOP  (cytosol)
   Genes: MGYG000311580_3_18042_17041

2. L-Valine:2-oxoglutarate aminotransferase, EC 2.6.1.42
   2-Oxoglutarate + L-Valine <-> L-Glutamate + 3-Methyl-2-oxobutanoate  (cytosol)
   Genes: MGYG000311580_3_18042_17041

3. L-Isoleucine:2-oxoglutarate aminotransferase, EC 2.6.1.42
   2-Oxoglutarate + L-Isoleucine <-> L-Glutamate + 3MOP  (cytosol)
   Genes: MGYG000311580_3_18042_17041